blankName (saracardoso/Metabolic_Models): Pantothenate and CoA biosynthesis
Organism: Homo sapiens
19 reactions and 15 genes.

1. MAR04715, EC 2.7.1.33, 2.7.1.34
   ATP + pantetheine → ADP + H+ + phosphopantetheine  (mitochondria)
   Genes: PANK3 or PANK2 or PANK1 or PANK4
   Evidence: PMID 13163064, 15105273, 15659606 Closed in the default model.

2. MAR04734, EC 2.7.7.3
   ATP + H+ + phosphopantetheine → dephospho-CoA + PPi  (mitochondria)
   Genes: COASY
   Evidence: PMID 11923312, 11994049, 13163064, 15893380

3. MAR04058, EC 2.7.1.24
   ATP + dephospho-CoA → ADP + CoA + H+  (mitochondria)
   Genes: COASY
   Evidence: PMID 11923312, 11994049, 13163064, 15893380

4. MAR04731, EC 2.7.1.33
   (R)-4-phosphopantothenoyl-cysteine + ADP + H+ ⇌ ATP + N-pantothenoylcysteine  (mitochondria)
   Genes: PANK3 or PANK2 or PANK1 or PANK4
   Evidence: PMID 10625688, 13630913, 15105273, 15659606, 16040613

5. MAR04733, EC 4.1.1.36
   (R)-4-phosphopantothenoyl-cysteine + H+ → CO2 + phosphopantetheine  (mitochondria)
   Genes: PPCDC
   Evidence: PMID 11923312, 13630913, 15893380, 4459135, 6061681

6. MAR07731, EC 3.1.3.2
   CoA + H2O → dephospho-CoA + Pi  (lysosome)
   Genes: ACP2

7. MAR03871, EC 2.7.1.24
   ATP + dephospho-CoA → ADP + CoA + H+  (cytosol)
   Genes: COASY
   Evidence: PMID 11923312, 11994049, 13163064, 15893380

8. MAR04498, EC 3.1.4.14
   [ACP] + H2O → apo-[ACP] + H+ + phosphopantetheine  (cytosol)
   Evidence: PMID 220505, 5671058

9. MAR04500, EC 2.7.8.-
   apo-[ACP] + CoA → [ACP] + H+ + PAP  (cytosol)
   Genes: AASDHPPT
   Evidence: PMID 12815048, 4561013

10. MAR04727, EC 2.7.7.3
   ATP + H+ + phosphopantetheine ⇌ dephospho-CoA + PPi  (cytosol)
   Genes: COASY
   Evidence: PMID 11923312, 11994049, 13163064, 15893380

11. MAR04732, EC 3.6.1.9
   dephospho-CoA + H2O → AMP + 2 H+ + phosphopantetheine  (cytosol)
   Genes: ENPP3 or ENPP1
   Evidence: PMID 11579996, 11946484 Closed in the default model.

12. MAR08792
   H2O + phosphopantetheine → pantetheine + Pi  (cytosol)

13. MAR04714, EC 2.7.1.33, 2.7.1.34
   ATP + pantetheine → ADP + H+ + phosphopantetheine  (cytosol)
   Genes: PANK3 or PANK2 or PANK1 or PANK4
   Evidence: PMID 13163064, 15105273, 15659606 Closed in the default model.

14. MAR04717, EC 3.5.1.92
   H2O + pantetheine ⇌ cysteamine + pantothenate  (cytosol)
   Genes: VNN1 or VNN2
   Evidence: PMID 13163064

15. MAR04718, EC 2.7.1.33
   ATP + pantothenate → ADP + D-4-phosphopantothenate + H+  (cytosol)
   Genes: PANK3 or PANK2 or PANK1 or PANK4
   Evidence: PMID 10625688, 11923312, 13630913, 15105273, 15659606, 15893380, 16040613, 17242360, 2995137, 2999132, 4337331, 7084227

16. MAR04723, EC 6.3.2.5
   CTP + cysteine + D-4-phosphopantothenate → (R)-4-phosphopantothenoyl-cysteine + CMP + H+ + PPi  (cytosol)
   Genes: PPCS
   Evidence: PMID 11923312, 12906824, 15893380

17. MAR04725, EC 4.1.1.36
   (R)-4-phosphopantothenoyl-cysteine + H+ → CO2 + phosphopantetheine  (cytosol)
   Genes: PPCDC
   Evidence: PMID 11923312, 13630913, 15893380, 4459135, 6061681

18. MAR04730, EC 2.7.1.33
   (R)-4-phosphopantothenoyl-cysteine + ADP + H+ ⇌ ATP + N-pantothenoylcysteine  (cytosol)
   Genes: PANK3 or PANK2 or PANK1 or PANK4
   Evidence: PMID 10625688, 13630913, 15105273, 15659606, 16040613

19. MAR04716, EC 4.1.1.30
   H+ + N-pantothenoylcysteine → CO2 + pantetheine  (cytosol)
   Genes: GCDH or SYCE2
   Evidence: PMID 13163064 Closed in the default model.